AGORA2 Streptococcus pneumoniae 5787 06: genome-scale metabolic model of Streptococcus pneumoniae 5787 06 (version 2.01)
AGORA2 reconstructs the metabolism of human-associated microbes: drafts from KBase/ModelSEED refined with the DEMETER pipeline (Heinken et al. 2023, PMID 36658342).

The model has 1099 reactions, 946 metabolites and 629 genes. Metabolites by compartment: cytosol 804, extracellular space 142.

Subsystems (reactions, genes):
- Exchange/demand reaction: 156, 109
- Transport, extracellular: 141, 119
- Glycerophospholipid metabolism: 122, 13
- Fatty acid synthesis: 92, 3
- Nucleotide interconversion: 53, 24
- Cell wall biosynthesis: 52, 21
- Glycolysis/gluconeogenesis: 30, 28
- Folate metabolism: 23, 17
- Valine, leucine, and isoleucine metabolism: 22, 12
- Pyrimidine synthesis: 22, 15
- Methionine and cysteine metabolism: 20, 20
- Starch and sucrose metabolism: 20, 8
- Ubiquinone and other terpenoid-quinone biosynthesis: 18, 1
- Peptide metabolism: 18, 2
- Pentose phosphate pathway: 18, 16
- Pyruvate metabolism: 15, 17
- Arginine and proline metabolism: 14, 10
- Aminosugar metabolism: 14, 18
- Vitamin B12 metabolism: 11, 1
- Purine synthesis: 11, 10
- Vitamin B2 metabolism: 11, 9
- Glycine, serine, alanine, and threonine metabolism: 11, 9
- Phenylalanine metabolism: 11, 12
- NAD metabolism: 11, 9
- Galactose metabolism: 10, 13
- CoA synthesis: 9, 8
- Terpenoid backbone biosynthesis: 9, 1
- Thiamine metabolism: 9, 12
- Lysine metabolism: 8, 8
- Tryptophan metabolism: 8, 11
- Plant polysaccharide degradation: 8, 1
- Purine catabolism: 7, 6
- Alanine and aspartate metabolism: 7, 8
- Heme synthesis: 7, 2
- Pyrimidine catabolism: 7, 7
- Fructose and mannose metabolism: 7, 7
- Pentose and glucuronate interconversions: 6, 4
- Glutamate metabolism: 6, 5
- Glutathione metabolism: 5, 3
- Drug metabolism: 5, 3
- Squalene and cholesterol synthesis: 5, 5
- Vitamin B6 metabolism: 4, 5
- Nucleotide salvage pathway: 4, 4
- Reactions with no subsystem: 4, 5
- Urea cycle: 4, 2
- Tetrahydrobiopterin metabolism: 3, 2
- Cholesterol metabolism: 3, 2
- Hyaluronan metabolism: 3, 0
- Inositol phosphate metabolism: 3, 1
- Propanoate metabolism: 3, 4
- Tyrosine metabolism: 3, 4
- Butanoate metabolism: 2, 5
- Fatty acid oxidation: 2, 3
- Citric acid cycle: 2, 0
- Nucleotide sugar metabolism: 2, 2
- Lipopolysaccharide biosynthesis: 2, 2
- tRNA Charging: 2, 1
- ROS detoxification: 2, 2
- Benzoate degradation: 1, 1
- Ascorbate and aldarate metabolism: 1, 1
- Biotin metabolism: 1, 3
- Miscellaneous: 1, 1
- Biosynthesis of siderophore group nonribosomal peptides: 1, 1
- Glyoxylate and dicarboxylate metabolism: 1, 1
- Oxidative phosphorylation: 1, 1
- Lipoate metabolism: 1, 1
- Others: 1, 2
- Sulfur metabolism: 1, 2
- Methane metabolism: 1, 0
- Unassigned: 1, 3